Histidine metabolism in an organism or community that the file does not name
Subsystem of bin_15_operams (gzampieri/coco_paper), a genome-scale metabolic model of an organism or community that the file does not name. It holds 9 reactions and 11 genes.
The model file names no subsystems; reactions are grouped by the subsystem or pathway that their identifiers have in BiGG, VMH, KEGG or MetaCyc, so a group may be only a fragment of its pathway.

- H2O + L-Histidinol phosphate -> L-Histidinol + Phosphate in the cytosol. Histidinol-phosphatase (EC 3.1.3.15), encoded by bin_15_operams__13_36 or bin_15_operams__6_81.
- H2O + L-Histidinol + 2 NAD+ -> 3 H+ + L-Histidine + 2 NADH in the cytosol. Histidinol dehydrogenase (EC 1.1.1.23), encoded by bin_15_operams__6_82.
- ATP + Alpha-D-Ribose 5-phosphate <-> AMP + H+ + 5-Phospho-alpha-D-ribose 1-diphosphate in the cytosol. Phosphoribosylpyrophosphate synthetase (EC 2.7.6.1), encoded by bin_15_operams__16_24 or bin_15_operams__7_139.
- ATP + 5-Phospho-alpha-D-ribose 1-diphosphate -> Diphosphate + 1-(5-Phosphoribosyl)-ATP in the cytosol. ATP phosphoribosyltransferase (EC 2.4.2.17), encoded by bin_15_operams__14_4.
- H2O + 1-(5-Phosphoribosyl)-ATP -> H+ + Diphosphate + 1-(5-Phosphoribosyl)-AMP in the cytosol. Phosphoribosyl-ATP pyrophosphatase (EC 3.6.1.31), encoded by bin_15_operams__1_314.
- H2O + 1-(5-Phosphoribosyl)-AMP -> 1-(5-Phosphoribosyl)-5-[(5-phosphoribosylamino)methylideneamino]imidazole-4-carboxamide in the cytosol. Phosphoribosyl-AMP cyclohydrolase (EC 3.5.4.19), encoded by bin_15_operams__1_314.
- 1-(5-Phosphoribosyl)-5-[(5-phosphoribosylamino)methylideneamino]imidazole-4-carboxamide <-> 5-[(5-phospho-1-deoxyribulos-1-ylamino)methylideneamino]-1-(5-phosphoribosyl)imidazole-4-carboxamide in the cytosol. 1-(5-phosphoribosyl)-5-[(5-phosphoribosylamino)methylideneamino)imidazole-4-carboxamide isomerase (EC 5.3.1.16), encoded by bin_15_operams__13_58.
- L-Glutamine + 5-[(5-phospho-1-deoxyribulos-1-ylamino)methylideneamino]-1-(5-phosphoribosyl)imidazole-4-carboxamide -> 5-Amino-1-(5-Phospho-D-ribosyl)imidazole-4-carboxamide + D-erythro-1-(Imidazol-4-yl)glycerol 3-phosphate + L-Glutamate + H+ in the cytosol. Imidazole-glycerol-3-phosphate synthase (EC 4.1.3.-), encoded by bin_15_operams__1_234 or bin_15_operams__4_10 or bin_15_operams__4_9 or (bin_15_operams__4_10 and bin_15_operams__4_9).
- D-erythro-1-(Imidazol-4-yl)glycerol 3-phosphate -> H2O + 3-(Imidazol-4-yl)-2-oxopropyl phosphate in the cytosol. Imidazoleglycerol-phosphate dehydratase (EC 4.2.1.19), encoded by bin_15_operams__6_81.